# Biosynthesis of secondary metabolites - Polaribacter pectinis (part 1 of 2)
KEGG pathway ppec01110
Organism: Polaribacter pectinis (Prokaryotes > Bacteria > Bacteroidota > Polaribacter)
Derived from the reference map by orthology, which does not show that the pathway is active here.
Only part of this genome's gene assignments is listed here.
Class: Pathway map

Valine/isoleucine biosynthesis, pyruvate => valine / 2-oxobutanoate => isoleucine (module M00019, complete in this genome):
Step 1: Pyruvate <=> (S)-2-Acetolactate. (S)-2-Acetolactate + CO2 <=> 2 Pyruvate (R00226, EC 2.2.1.6). Catalysed by acetolactate synthase I/II/III large subunit: H9W90_04315, ilvB (H9W90_13930); acetolactate synthase I/III small subunit: ilvN (H9W90_13935).
Step 2: (S)-2-Acetolactate <=> 3-Hydroxy-3-methyl-2-oxobutanoic acid (R05071, EC 1.1.1.86). Catalysed by ketol-acid reductoisomerase: ilvC (H9W90_13940).
Step 3: 3-Hydroxy-3-methyl-2-oxobutanoic acid <=> (R)-2,3-Dihydroxy-3-methylbutanoate. (R)-2,3-Dihydroxy-3-methylbutanoate + NADP+ <=> 3-Hydroxy-3-methyl-2-oxobutanoic acid + NADPH + H+ (R04440, EC 1.1.1.86). Catalysed by ketol-acid reductoisomerase: ilvC.
- Alternative to steps 2-3: (S)-2-Acetolactate => (R)-2,3-Dihydroxy-3-methylbutanoate. (R)-2,3-Dihydroxy-3-methylbutanoate + NADP+ <=> (S)-2-Acetolactate + NADPH + H+ (R04439, EC 1.1.1.86). Catalysed by ketol-acid reductoisomerase: ilvC.
Step 4: (R)-2,3-Dihydroxy-3-methylbutanoate <=> 3-Methyl-2-oxobutanoic acid. (R)-2,3-Dihydroxy-3-methylbutanoate <=> 3-Methyl-2-oxobutanoic acid + H2O (R04441, EC 4.2.1.9). Catalysed by dihydroxy-acid dehydratase: ilvD (H9W90_13925).
Step 5: 3-Methyl-2-oxobutanoic acid <=> L-Valine. L-Valine + 2-Oxoglutarate <=> 3-Methyl-2-oxobutanoic acid + L-Glutamate (R01214, EC 2.6.1.42). Catalysed by branched-chain amino acid aminotransferase: H9W90_00400, H9W90_06485.
Step 6: New starting compound: 2-Oxobutanoate <=> (S)-2-Aceto-2-hydroxybutanoate. Pyruvate + 2-Oxobutanoate <=> (S)-2-Aceto-2-hydroxybutanoate + CO2 (R08648, EC 2.2.1.6). Catalysed by acetolactate synthase I/II/III large subunit: H9W90_04315, ilvB; acetolactate synthase I/III small subunit: ilvN.
Step 7: (S)-2-Aceto-2-hydroxybutanoate <=> (R)-3-Hydroxy-3-methyl-2-oxopentanoate (R05069, EC 1.1.1.86). Catalysed by ketol-acid reductoisomerase: ilvC.
Step 8: (R)-3-Hydroxy-3-methyl-2-oxopentanoate <=> (R)-2,3-Dihydroxy-3-methylpentanoate. (R)-2,3-Dihydroxy-3-methylpentanoate + NADP+ <=> (R)-3-Hydroxy-3-methyl-2-oxopentanoate + NADPH + H+ (R05068, EC 1.1.1.86). Catalysed by ketol-acid reductoisomerase: ilvC.
Step 9: (R)-2,3-Dihydroxy-3-methylpentanoate <=> (S)-3-Methyl-2-oxopentanoic acid. (R)-2,3-Dihydroxy-3-methylpentanoate <=> (S)-3-Methyl-2-oxopentanoic acid + H2O (R05070, EC 4.2.1.9). Catalysed by dihydroxy-acid dehydratase: ilvD.
Step 10: (S)-3-Methyl-2-oxopentanoic acid <=> L-Isoleucine. L-Isoleucine + 2-Oxoglutarate <=> (S)-3-Methyl-2-oxopentanoic acid + L-Glutamate (R02199, EC 2.6.1.42). Catalysed by branched-chain amino acid aminotransferase: H9W90_00400, H9W90_06485.

Histidine biosynthesis, PRPP => histidine (module M00026, complete in this genome):
Step 1: 5-Phospho-alpha-D-ribose 1-diphosphate <=> 1-(5-Phospho-D-ribosyl)-ATP. 1-(5-Phospho-D-ribosyl)-ATP + Diphosphate <=> ATP + 5-Phospho-alpha-D-ribose 1-diphosphate (R01071, EC 2.4.2.17). Catalysed by ATP phosphoribosyltransferase: H9W90_04225.
Step 2: 1-(5-Phospho-D-ribosyl)-ATP <=> Phosphoribosyl-AMP. 1-(5-Phospho-D-ribosyl)-ATP + H2O <=> Phosphoribosyl-AMP + Diphosphate (R04035, EC 3.6.1.31). Catalysed by phosphoribosyl-AMP cyclohydrolase / phosphoribosyl-ATP pyrophosphohydrolase: H9W90_04265.
Step 3: Phosphoribosyl-AMP <=> 5-(5-Phospho-D-ribosylaminoformimino)-1-(5-phosphoribosyl)-imidazole-4-carboxamide. Phosphoribosyl-AMP + H2O <=> 5-(5-Phospho-D-ribosylaminoformimino)-1-(5-phosphoribosyl)-imidazole-4-carboxamide (R04037, EC 3.5.4.19). Catalysed by phosphoribosyl-AMP cyclohydrolase / phosphoribosyl-ATP pyrophosphohydrolase: H9W90_04265.
Step 4: 5-(5-Phospho-D-ribosylaminoformimino)-1-(5-phosphoribosyl)-imidazole-4-carboxamide <=> N-(5'-Phospho-D-1'-ribulosylformimino)-5-amino-1-(5''-phospho-D-ribosyl)-4-imidazolecarboxamide (R04640, EC 5.3.1.16). Catalysed by phosphoribosylformimino-5-aminoimidazole carboxamide ribotide isomerase: hisA (H9W90_04255).
Step 5: N-(5'-Phospho-D-1'-ribulosylformimino)-5-amino-1-(5''-phospho-D-ribosyl)-4-imidazolecarboxamide <=> D-erythro-1-(Imidazol-4-yl)glycerol 3-phosphate. N-(5'-Phospho-D-1'-ribulosylformimino)-5-amino-1-(5''-phospho-D-ribosyl)-4-imidazolecarboxamide + L-Glutamine <=> D-erythro-1-(Imidazol-4-yl)glycerol 3-phosphate + 1-(5'-Phosphoribosyl)-5-amino-4-imidazolecarboxamide + L-Glutamate (R04558, EC 4.3.2.10). Catalysed by imidazole glycerol-phosphate synthase subunit HisF: hisF (H9W90_04260); imidazole glycerol-phosphate synthase subunit HisH: hisH (H9W90_04245).
Step 6: D-erythro-1-(Imidazol-4-yl)glycerol 3-phosphate <=> 3-(Imidazol-4-yl)-2-oxopropyl phosphate. D-erythro-1-(Imidazol-4-yl)glycerol 3-phosphate <=> 3-(Imidazol-4-yl)-2-oxopropyl phosphate + H2O (R03457, EC 4.2.1.19). Catalysed by imidazoleglycerol-phosphate dehydratase / histidinol-phosphatase: hisB (H9W90_04240).
Step 7: 3-(Imidazol-4-yl)-2-oxopropyl phosphate <=> L-Histidinol phosphate. L-Histidinol phosphate + 2-Oxoglutarate <=> 3-(Imidazol-4-yl)-2-oxopropyl phosphate + L-Glutamate (R03243, EC 2.6.1.9). Catalysed by histidinol-phosphate aminotransferase: hisC (H9W90_04235).
Step 8: L-Histidinol phosphate <=> L-Histidinol. L-Histidinol phosphate + H2O <=> L-Histidinol + Orthophosphate (R03013, EC 3.1.3.15). Catalysed by imidazoleglycerol-phosphate dehydratase / histidinol-phosphatase: hisB.
Step 9: L-Histidinol <=> L-Histidinal. L-Histidinol + NAD+ <=> L-Histidinal + NADH + H+ (R03012, EC 1.1.1.23). Catalysed by histidinol dehydrogenase: hisD (H9W90_04230).
Step 10: L-Histidinal <=> L-Histidine. L-Histidinal + H2O + NAD+ <=> L-Histidine + NADH + H+ (R01163, EC 1.1.1.23). Catalysed by histidinol dehydrogenase: hisD.

Heme biosynthesis, plants and bacteria, glutamate => heme (module M00121, complete in this genome):
Step 1: L-Glutamate <=> L-Glutamyl-tRNA(Glu). tRNA(Glu) + L-Glutamate + ATP <=> L-Glutamyl-tRNA(Glu) + Diphosphate + AMP (R05578, EC 6.1.1.17). Catalysed by glutamyl-tRNA synthetase: H9W90_12690.
Step 2: L-Glutamyl-tRNA(Glu) <=> (S)-4-Amino-5-oxopentanoate. L-Glutamyl-tRNA(Glu) + NADPH + H+ <=> (S)-4-Amino-5-oxopentanoate + tRNA(Glu) + NADP+ (R04109, EC 1.2.1.70). Catalysed by glutamyl-tRNA reductase: hemA (H9W90_07660).
Step 3: (S)-4-Amino-5-oxopentanoate <=> 5-Aminolevulinate. 5-Aminolevulinate <=> (S)-4-Amino-5-oxopentanoate (R02272, EC 5.4.3.8). Catalysed by glutamate-1-semialdehyde 2,1-aminomutase: hemL (H9W90_07645).
Step 4: 5-Aminolevulinate <=> Porphobilinogen. 2 5-Aminolevulinate <=> Porphobilinogen + 2 H2O (R00036, EC 4.2.1.24). Catalysed by porphobilinogen synthase: hemB (H9W90_07650).
Step 5: Porphobilinogen <=> Hydroxymethylbilane. 4 Porphobilinogen + H2O <=> Hydroxymethylbilane + 4 Ammonia (R00084, EC 2.5.1.61). Catalysed by hydroxymethylbilane synthase: hemC (H9W90_07655).
Step 6: Hydroxymethylbilane <=> Uroporphyrinogen III. Hydroxymethylbilane <=> Uroporphyrinogen III + H2O (R03165, EC 4.2.1.75). Catalysed by uroporphyrinogen-III synthase: H9W90_11410.
Step 7: Uroporphyrinogen III <=> Coproporphyrinogen III. Uroporphyrinogen III <=> Coproporphyrinogen III + 4 CO2 (R03197, EC 4.1.1.37). Catalysed by uroporphyrinogen decarboxylase: hemE (H9W90_07635).
Step 8: Coproporphyrinogen III <=> Protoporphyrinogen IX. Coproporphyrinogen III + Oxygen <=> Protoporphyrinogen IX + 2 CO2 + 2 H2O (R03220, EC 1.3.3.3). Catalysed by coproporphyrinogen III oxidase: hemF (H9W90_07630). Alternatively: Coproporphyrinogen III + 2 S-Adenosyl-L-methionine <=> Protoporphyrinogen IX + 2 CO2 + 2 L-Methionine + 2 5'-Deoxyadenosine (R06895, EC 1.3.98.3). Catalysed by oxygen-independent coproporphyrinogen III oxidase: hemN (H9W90_15165).
Step 9: Protoporphyrinogen IX => Protoporphyrin. Reaction R03222 or R09489 or R12605.
Step 10: Protoporphyrin <=> Heme. Protoporphyrin + Fe2+ <=> Heme + 2 H+ (R00310, EC 4.98.1.1). Catalysed by protoporphyrin/coproporphyrin ferrochelatase: hemH (H9W90_07675).

Lysine biosynthesis, DAP aminotransferase pathway, aspartate => lysine (module M00527, complete in this genome):
Step 1: L-Aspartate <=> 4-Phospho-L-aspartate. ATP + L-Aspartate <=> ADP + 4-Phospho-L-aspartate (R00480, EC 2.7.2.4). Catalysed by aspartate kinase: H9W90_11275; bifunctional aspartokinase / homoserine dehydrogenase 1: thrA (H9W90_09710), thrA (H9W90_13905).
Step 2: 4-Phospho-L-aspartate <=> L-Aspartate 4-semialdehyde. L-Aspartate 4-semialdehyde + Orthophosphate + NADP+ <=> 4-Phospho-L-aspartate + NADPH + H+ (R02291, EC 1.2.1.11). Catalysed by aspartate-semialdehyde dehydrogenase: H9W90_13140.
Step 3: L-Aspartate 4-semialdehyde <=> (2S,4S)-4-Hydroxy-2,3,4,5-tetrahydrodipicolinate. L-Aspartate 4-semialdehyde + Pyruvate <=> (2S,4S)-4-Hydroxy-2,3,4,5-tetrahydrodipicolinate + H2O (R10147, EC 4.3.3.7). Catalysed by 4-hydroxy-tetrahydrodipicolinate synthase: H9W90_02680.
Step 4: (2S,4S)-4-Hydroxy-2,3,4,5-tetrahydrodipicolinate <=> 2,3,4,5-Tetrahydrodipicolinate. 2,3,4,5-Tetrahydrodipicolinate + NAD+ + H2O <=> (2S,4S)-4-Hydroxy-2,3,4,5-tetrahydrodipicolinate + NADH + H+ (R04198, EC 1.17.1.8). Catalysed by 4-hydroxy-tetrahydrodipicolinate reductase: dapB (H9W90_02060). Alternatively: 2,3,4,5-Tetrahydrodipicolinate + NADP+ + H2O <=> (2S,4S)-4-Hydroxy-2,3,4,5-tetrahydrodipicolinate + NADPH + H+ (R04199, EC 1.17.1.8). Catalysed by 4-hydroxy-tetrahydrodipicolinate reductase: dapB.
Step 5: 2,3,4,5-Tetrahydrodipicolinate <=> LL-2,6-Diaminoheptanedioate. LL-2,6-Diaminoheptanedioate + 2-Oxoglutarate <=> 2,3,4,5-Tetrahydrodipicolinate + L-Glutamate + H2O (R07613, EC 2.6.1.83). Catalysed by LL-diaminopimelate aminotransferase: H9W90_09600.
Step 6: LL-2,6-Diaminoheptanedioate <=> meso-2,6-Diaminoheptanedioate (R02735, EC 5.1.1.7). Catalysed by diaminopimelate epimerase: H9W90_06695.
Step 7: meso-2,6-Diaminoheptanedioate <=> L-Lysine. meso-2,6-Diaminoheptanedioate <=> L-Lysine + CO2 (R00451, EC 4.1.1.20). Catalysed by diaminopimelate decarboxylase: lysA (H9W90_05050).

Tryptophan biosynthesis, chorismate => tryptophan (module M00023, complete in this genome):
Step 1: Chorismate <=> Anthranilate. Chorismate + Ammonia <=> Anthranilate + Pyruvate + H2O (R00985, EC 4.1.3.27). Catalysed by anthranilate synthase component I: H9W90_09010; anthranilate synthase component II: H9W90_09015. Alternatively: Chorismate + L-Glutamine <=> Anthranilate + Pyruvate + L-Glutamate (R00986, EC 4.1.3.27). Catalysed by anthranilate synthase component I: H9W90_09010; anthranilate synthase component II: H9W90_09015.
Step 2: Anthranilate <=> N-(5-Phospho-D-ribosyl)anthranilate. N-(5-Phospho-D-ribosyl)anthranilate + Diphosphate <=> Anthranilate + 5-Phospho-alpha-D-ribose 1-diphosphate (R01073, EC 2.4.2.18). Catalysed by anthranilate phosphoribosyltransferase: trpD (H9W90_09020).
Step 3: N-(5-Phospho-D-ribosyl)anthranilate <=> 1-(2-Carboxyphenylamino)-1-deoxy-D-ribulose 5-phosphate (R03509, EC 5.3.1.24). Catalysed by phosphoribosylanthranilate isomerase: H9W90_09035.
Step 4: 1-(2-Carboxyphenylamino)-1-deoxy-D-ribulose 5-phosphate <=> Indoleglycerol phosphate. 1-(2-Carboxyphenylamino)-1-deoxy-D-ribulose 5-phosphate <=> Indoleglycerol phosphate + CO2 + H2O (R03508, EC 4.1.1.48). Catalysed by indole-3-glycerol phosphate synthase: trpC (H9W90_09030).
Step 5: Indoleglycerol phosphate <=> L-Tryptophan. L-Serine + Indoleglycerol phosphate <=> L-Tryptophan + D-Glyceraldehyde 3-phosphate + H2O (R02722, EC 4.2.1.20). Catalysed by tryptophan synthase alpha chain: H9W90_09045; tryptophan synthase beta chain: trpB (H9W90_09040).

Glyoxylate cycle (module M00012, complete in this genome):
Step 1: Acetyl-CoA + Oxaloacetate <=> Citrate. Citrate + CoA <=> Acetyl-CoA + H2O + Oxaloacetate (R00351, EC 2.3.3.1). Catalysed by citrate synthase: H9W90_08320.
Step 2: Citrate <=> cis-Aconitate. Citrate <=> cis-Aconitate + H2O (R01325, EC 4.2.1.3). Catalysed by aconitate hydratase: H9W90_04955.
Step 3: cis-Aconitate <=> Isocitrate. Isocitrate <=> cis-Aconitate + H2O (R01900, EC 4.2.1.3). Catalysed by aconitate hydratase: H9W90_04955.
Step 4: Isocitrate <=> Glyoxylate. Isocitrate <=> Succinate + Glyoxylate (R00479, EC 4.1.3.1). Catalysed by isocitrate/methylisocitrate lyase: H9W90_06995.
Step 5: Acetyl-CoA + Glyoxylate <=> (S)-Malate. (S)-Malate + CoA <=> Acetyl-CoA + H2O + Glyoxylate (R00472, EC 2.3.3.9). Catalysed by malate synthase: aceB (H9W90_07000).
Step 6: (S)-Malate <=> Oxaloacetate. (S)-Malate + NAD+ <=> Oxaloacetate + NADH + H+ (R00342, EC 1.1.1.37). Catalysed by malate dehydrogenase: mdh (H9W90_08980).

Threonine biosynthesis, aspartate => homoserine => threonine (module M00018, complete in this genome):
Step 1: L-Aspartate <=> 4-Phospho-L-aspartate. Reaction R00480 (H9W90_11275, thrA), as in step 1 of module M00527.
Step 2: 4-Phospho-L-aspartate <=> L-Aspartate 4-semialdehyde. Reaction R02291 (H9W90_13140), as in step 2 of module M00527.
Step 3: L-Aspartate 4-semialdehyde <=> L-Homoserine. L-Homoserine + NAD+ <=> L-Aspartate 4-semialdehyde + NADH + H+ (R01773, EC 1.1.1.3). Catalysed by bifunctional aspartokinase / homoserine dehydrogenase 1: thrA. Alternatively: L-Homoserine + NADP+ <=> L-Aspartate 4-semialdehyde + NADPH + H+ (R01775, EC 1.1.1.3). Catalysed by bifunctional aspartokinase / homoserine dehydrogenase 1: thrA.
Step 4: L-Homoserine <=> O-Phospho-L-homoserine. ATP + L-Homoserine <=> ADP + O-Phospho-L-homoserine (R01771, EC 2.7.1.39). Catalysed by homoserine kinase: H9W90_13900.
Step 5: O-Phospho-L-homoserine <=> L-Threonine. O-Phospho-L-homoserine + H2O <=> L-Threonine + Orthophosphate (R01466, EC 4.2.3.1). Catalysed by threonine synthase: thrC (H9W90_13895).

Lycopene biosynthesis, geranylgeranyl-PP => lycopene (module M00097, complete in this genome):
Step 1: Geranylgeranyl diphosphate <=> Prephytoene diphosphate. 2 Geranylgeranyl diphosphate <=> Diphosphate + Prephytoene diphosphate (R02065, EC 2.5.1.32). Catalysed by 15-cis-phytoene synthase: H9W90_03075.
Step 2: Prephytoene diphosphate <=> 15-cis-Phytoene. Prephytoene diphosphate <=> Diphosphate + 15-cis-Phytoene (R04218, EC 2.5.1.32). Catalysed by 15-cis-phytoene synthase: H9W90_03075.
Step 3: 15-cis-Phytoene <=> 15,9'-dicis-Phytofluene. Reaction R09653.
Step 4: 15,9'-dicis-Phytofluene <=> 9,15,9'-tricis-zeta-Carotene. Reaction R09654.
Step 5: 9,15,9'-tricis-zeta-Carotene <=> 9,9'-dicis-zeta-Carotene. Reaction R09655.
Step 6: 9,9'-dicis-zeta-Carotene <=> 7,9,9'-tricis-Neurosporene. Reaction R09656.
Step 7: 7,9,9'-tricis-Neurosporene <=> 7,9,7',9'-tetracis-Lycopene. Reaction R09658.
Step 8: 7,9,7',9'-tetracis-Lycopene <=> Lycopene. Reaction R07512.
Step 9: From the product of step 2: 15-cis-Phytoene <=> all-trans-Phytofluene. 15-cis-Phytoene + Acceptor <=> all-trans-Phytofluene + Reduced acceptor (R09692, EC 1.3.99.28, 1.3.99.29, 1.3.99.31). Catalysed by phytoene desaturase: crtI (H9W90_03070).
Step 10: all-trans-Phytofluene <=> all-trans-zeta-Carotene. all-trans-Phytofluene + Acceptor <=> all-trans-zeta-Carotene + Reduced acceptor (R04787, EC 1.3.99.28, 1.3.99.29, 1.3.99.31). Catalysed by phytoene desaturase: crtI.
Step 11: all-trans-zeta-Carotene <=> all-trans-Neurosporene. all-trans-zeta-Carotene + Reduced acceptor + Oxygen <=> all-trans-Neurosporene + 2 H2O + Acceptor (R04798, EC 1.3.99.26, 1.3.99.28, 1.3.99.31). Catalysed by phytoene desaturase: crtI.
Step 12: all-trans-Neurosporene <=> Lycopene. all-trans-Neurosporene + Reduced acceptor + Oxygen <=> Lycopene + Acceptor + 2 H2O (R04800, EC 1.3.99.26, 1.3.99.31). Catalysed by phytoene desaturase: crtI.

Leucine biosynthesis, 2-oxoisovalerate => 2-oxoisocaproate (module M00432, complete in this genome):
Step 1: 3-Methyl-2-oxobutanoic acid + Acetyl-CoA <=> alpha-Isopropylmalate. alpha-Isopropylmalate + CoA <=> Acetyl-CoA + 3-Methyl-2-oxobutanoic acid + H2O (R01213, EC 2.3.3.13). Catalysed by 2-isopropylmalate synthase: H9W90_13915.
Step 2: alpha-Isopropylmalate <=> (2R,3S)-3-Isopropylmalate. alpha-Isopropylmalate <=> 2-Isopropylmaleate + H2O (R03968, EC 4.2.1.33). Catalysed by 3-isopropylmalate/(R)-2-methylmalate dehydratase large subunit: leuC (H9W90_05545); 3-isopropylmalate/(R)-2-methylmalate dehydratase small subunit: leuD (H9W90_05540). Then: (2R,3S)-3-Isopropylmalate <=> 2-Isopropylmaleate + H2O (R04001, EC 4.2.1.33). Catalysed by 3-isopropylmalate/(R)-2-methylmalate dehydratase large subunit: leuC; 3-isopropylmalate/(R)-2-methylmalate dehydratase small subunit: leuD.
Step 3: (2R,3S)-3-Isopropylmalate => 4-Methyl-2-oxopentanoate. (2R,3S)-3-Isopropylmalate + NAD+ <=> (2S)-2-Isopropyl-3-oxosuccinate + NADH + H+ (R04426, EC 1.1.1.85). Catalysed by 3-isopropylmalate dehydrogenase: leuB (H9W90_05530), leuB (H9W90_13920). Then: 4-Methyl-2-oxopentanoate + CO2 <=> (2S)-2-Isopropyl-3-oxosuccinate (R01652). Non-enzymatic.

dTDP-L-Rha biosynthesis, Glc-1P => dTDP-L-Rha (module M00793, complete in this genome):
Step 1: D-Glucose 1-phosphate <=> dTDP-glucose. dTTP + D-Glucose 1-phosphate <=> Diphosphate + dTDP-glucose (R02328, EC 2.7.7.24). Catalysed by glucose-1-phosphate thymidylyltransferase: rfbA (H9W90_13415), H9W90_13525.
Step 2: dTDP-glucose <=> dTDP-4-oxo-6-deoxy-D-glucose. dTDP-glucose <=> dTDP-4-oxo-6-deoxy-D-glucose + H2O (R06513, EC 4.2.1.46). Catalysed by dTDP-glucose 4,6-dehydratase: rfbB (H9W90_13410).
Step 3: dTDP-4-oxo-6-deoxy-D-glucose <=> dTDP-4-dehydro-beta-L-rhamnose (R06514, EC 5.1.3.13). Catalysed by dTDP-4-dehydrorhamnose 3,5-epimerase: rfbC (H9W90_13420).
Step 4: dTDP-4-dehydro-beta-L-rhamnose <=> dTDP-L-rhamnose. dTDP-L-rhamnose + NADP+ <=> dTDP-4-dehydro-beta-L-rhamnose + NADPH + H+ (R02777, EC 1.1.1.133). Catalysed by dTDP-4-dehydrorhamnose reductase: H9W90_02130.

Zeaxanthin biosynthesis, lycopene => beta-carotene => zeaxanthin (module M01045, complete in this genome):
Step 1: Lycopene <=> gamma-Carotene (R05341, EC 5.5.1.19). Catalysed by lycopene beta-cyclase: H9W90_03085.
Step 2: gamma-Carotene <=> beta-Carotene (R03824, EC 5.5.1.19). Catalysed by lycopene beta-cyclase: H9W90_03085.
Step 3: beta-Carotene <=> beta-Cryptoxanthin. beta-Carotene + 2 Reduced ferredoxin + H+ + Oxygen <=> beta-Cryptoxanthin + 2 Oxidized ferredoxin + H2O (R07558, EC 1.14.15.24). Catalysed by beta-carotene 3-hydroxylase: H9W90_03080.
Step 4: beta-Cryptoxanthin <=> Zeaxanthin. beta-Cryptoxanthin + 2 Reduced ferredoxin + H+ + Oxygen <=> Zeaxanthin + 2 Oxidized ferredoxin + H2O (R07559, EC 1.14.15.24). Catalysed by beta-carotene 3-hydroxylase: H9W90_03080.

C10-C20 isoprenoid biosynthesis, bacteria (module M00364, complete in this genome):
Step 1: Dimethylallyl diphosphate + Isopentenyl diphosphate <=> Geranyl diphosphate. Dimethylallyl diphosphate + Isopentenyl diphosphate <=> Diphosphate + Geranyl diphosphate (R01658, EC 2.5.1.1). Catalysed by geranylgeranyl diphosphate synthase, type II: H9W90_14015.
Step 2: Geranyl diphosphate + Isopentenyl diphosphate <=> trans,trans-Farnesyl diphosphate. Geranyl diphosphate + Isopentenyl diphosphate <=> Diphosphate + trans,trans-Farnesyl diphosphate (R02003, EC 2.5.1.10). Catalysed by geranylgeranyl diphosphate synthase, type II: H9W90_14015.
Step 3: trans,trans-Farnesyl diphosphate + Isopentenyl diphosphate <=> Geranylgeranyl diphosphate. trans,trans-Farnesyl diphosphate + Isopentenyl diphosphate <=> Diphosphate + Geranylgeranyl diphosphate (R02061, EC 2.5.1.29). Catalysed by geranylgeranyl diphosphate synthase, type II: H9W90_14015.

Riboflavin biosynthesis, plants and bacteria, GTP => riboflavin/FMN/FAD (module M00125, partly present):
Step 1: GTP <=> 2,5-Diamino-6-(5-phospho-D-ribosylamino)pyrimidin-4(3H)-one. GTP + 4 H2O <=> Formate + 2,5-Diamino-6-(5-phospho-D-ribosylamino)pyrimidin-4(3H)-one + 2 Orthophosphate (R00425, EC 3.5.4.25). Catalysed by 3,4-dihydroxy 2-butanone 4-phosphate synthase / GTP cyclohydrolase II: ribB (H9W90_05315).
Step 2: 2,5-Diamino-6-(5-phospho-D-ribosylamino)pyrimidin-4(3H)-one <=> 5-Amino-6-(5'-phosphoribosylamino)uracil. 2,5-Diamino-6-(5-phospho-D-ribosylamino)pyrimidin-4(3H)-one + H2O <=> 5-Amino-6-(5'-phosphoribosylamino)uracil + Ammonia (R03459, EC 3.5.4.26). Catalysed by diaminohydroxyphosphoribosylaminopyrimidine deaminase / 5-amino-6-(5-phosphoribosylamino)uracil reductase: ribD (H9W90_06760).
Step 3: 5-Amino-6-(5'-phosphoribosylamino)uracil <=> 5-Amino-6-(5'-phospho-D-ribitylamino)uracil. 5-Amino-6-(5'-phospho-D-ribitylamino)uracil + NADP+ <=> 5-Amino-6-(5'-phosphoribosylamino)uracil + NADPH + H+ (R03458, EC 1.1.1.193). Catalysed by diaminohydroxyphosphoribosylaminopyrimidine deaminase / 5-amino-6-(5-phosphoribosylamino)uracil reductase: ribD.
Step 4: 5-Amino-6-(5'-phospho-D-ribitylamino)uracil <=> 5-Amino-6-(1-D-ribitylamino)uracil. Reaction R07280.
Step 5: New starting compound: D-Ribulose 5-phosphate <=> L-3,4-Dihydroxybutan-2-one 4-phosphate. D-Ribulose 5-phosphate <=> L-3,4-Dihydroxybutan-2-one 4-phosphate + Formate (R07281, EC 4.1.99.12). Catalysed by 3,4-dihydroxy 2-butanone 4-phosphate synthase / GTP cyclohydrolase II: ribB.
Step 6: 5-Amino-6-(1-D-ribitylamino)uracil + L-3,4-Dihydroxybutan-2-one 4-phosphate <=> 6,7-Dimethyl-8-(D-ribityl)lumazine. 5-Amino-6-(1-D-ribitylamino)uracil + L-3,4-Dihydroxybutan-2-one 4-phosphate <=> 6,7-Dimethyl-8-(D-ribityl)lumazine + 2 H2O + Orthophosphate (R04457, EC 2.5.1.78). Catalysed by 6,7-dimethyl-8-ribityllumazine synthase: H9W90_03445.
Step 7: 6,7-Dimethyl-8-(D-ribityl)lumazine <=> Riboflavin. 2 6,7-Dimethyl-8-(D-ribityl)lumazine <=> Riboflavin + 5-Amino-6-(1-D-ribitylamino)uracil (R00066, EC 2.5.1.9). Catalysed by riboflavin synthase: H9W90_14035.
Step 8: Riboflavin <=> FMN. ATP + Riboflavin <=> ADP + FMN (R00549, EC 2.7.1.26). Catalysed by riboflavin kinase / FMN adenylyltransferase: H9W90_12840.
Step 9: FMN <=> FAD. ATP + FMN <=> Diphosphate + FAD (R00161, EC 2.7.7.2). Catalysed by riboflavin kinase / FMN adenylyltransferase: H9W90_12840.

Menaquinone biosynthesis, chorismate (+ polyprenyl-PP) => menaquinol (module M00116, partly present):
Step 1: Chorismate <=> Isochorismate (R01717, EC 5.4.4.2). Catalysed by isochorismate synthase: H9W90_05865.
Step 2: Isochorismate <=> 2-Succinyl-5-enolpyruvyl-6-hydroxy-3-cyclohexene-1-carboxylate. Isochorismate + 2-Oxoglutarate <=> 2-Succinyl-5-enolpyruvyl-6-hydroxy-3-cyclohexene-1-carboxylate + CO2 (R08165, EC 2.2.1.9). Catalysed by 2-succinyl-5-enolpyruvyl-6-hydroxy-3-cyclohexene-1-carboxylate synthase: menD (H9W90_02820).
Step 3: 2-Succinyl-5-enolpyruvyl-6-hydroxy-3-cyclohexene-1-carboxylate <=> (1R,6R)-6-Hydroxy-2-succinylcyclohexa-2,4-diene-1-carboxylate. Reaction R08166.
Step 4: (1R,6R)-6-Hydroxy-2-succinylcyclohexa-2,4-diene-1-carboxylate <=> 2-Succinylbenzoate. 2-Succinylbenzoate + H2O <=> (1R,6R)-6-Hydroxy-2-succinylcyclohexa-2,4-diene-1-carboxylate (R04031, EC 4.2.1.113). Catalysed by o-succinylbenzoate synthase: H9W90_07045.
Step 5: 2-Succinylbenzoate <=> 2-Succinylbenzoyl-CoA. ATP + 2-Succinylbenzoate + CoA <=> AMP + Diphosphate + 2-Succinylbenzoyl-CoA (R04030, EC 6.2.1.26). Catalysed by o-succinylbenzoate---CoA ligase: H9W90_07035.
Step 6: 2-Succinylbenzoyl-CoA <=> 1,4-Dihydroxy-2-naphthoyl-CoA. 2-Succinylbenzoyl-CoA <=> 1,4-Dihydroxy-2-naphthoyl-CoA + H2O (R07263, EC 4.1.3.36). Catalysed by naphthoate synthase: H9W90_02840.
Step 7: 1,4-Dihydroxy-2-naphthoyl-CoA <=> 1,4-Dihydroxy-2-naphthoate. 1,4-Dihydroxy-2-naphthoyl-CoA + H2O <=> 1,4-Dihydroxy-2-naphthoate + CoA (R07262, EC 3.1.2.28). Catalysed by 1,4-dihydroxy-2-naphthoyl-CoA hydrolase: H9W90_05870.
Step 8: 1,4-Dihydroxy-2-naphthoate + all-trans-Polyprenyl diphosphate <=> Demethylmenaquinol. all-trans-Polyprenyl diphosphate + 1,4-Dihydroxy-2-naphthoate <=> Demethylmenaquinol + Diphosphate + CO2 (R10757, EC 2.5.1.74). Catalysed by 1,4-dihydroxy-2-naphthoate polyprenyltransferase: menA (H9W90_07055).
Step 9: Demethylmenaquinol <=> Menaquinol. Demethylmenaquinol + S-Adenosyl-L-methionine <=> Menaquinol + S-Adenosyl-L-homocysteine (R09736, EC 2.1.1.163). Catalysed by demethylmenaquinone methyltransferase / 2-methoxy-6-polyprenyl-1,4-benzoquinol methylase: ubiE (H9W90_11165).

Siroheme biosynthesis, glutamyl-tRNA => siroheme (module M00846, partly present):
Step 1: L-Glutamyl-tRNA(Glu) <=> (S)-4-Amino-5-oxopentanoate. Reaction R04109 (hemA), as in step 2 of module M00121.
Step 2: (S)-4-Amino-5-oxopentanoate <=> 5-Aminolevulinate. Reaction R02272 (hemL), as in step 3 of module M00121.
Step 3: 5-Aminolevulinate <=> Porphobilinogen. Reaction R00036 (hemB), as in step 4 of module M00121.
Step 4: Porphobilinogen <=> Hydroxymethylbilane. Reaction R00084 (hemC), as in step 5 of module M00121.
Step 5: Hydroxymethylbilane <=> Uroporphyrinogen III. Reaction R03165 (H9W90_11410), as in step 6 of module M00121.
Step 6: Uroporphyrinogen III <=> Precorrin 2. 2 S-Adenosyl-L-methionine + Uroporphyrinogen III <=> 2 S-Adenosyl-L-homocysteine + Precorrin 2 (R03194, EC 2.1.1.107). Catalysed by uroporphyrin-III C-methyltransferase: cobA (H9W90_09670).
Step 7: Precorrin 2 <=> Sirohydrochlorin. Precorrin 2 + NAD+ <=> Sirohydrochlorin + NADH + H+ (R03947, EC 1.3.1.76). Catalysed by precorrin-2 dehydrogenase: H9W90_09665.
Step 8: Sirohydrochlorin <=> Siroheme. Reaction R02864.

Shikimate pathway, phosphoenolpyruvate + erythrose-4P => chorismate (module M00022, partly present):
Step 1: Phosphoenolpyruvate + D-Erythrose 4-phosphate <=> 2-Dehydro-3-deoxy-D-arabino-heptonate 7-phosphate. Reaction R01826.
Step 2: 2-Dehydro-3-deoxy-D-arabino-heptonate 7-phosphate <=> 3-Dehydroquinate. 2-Dehydro-3-deoxy-D-arabino-heptonate 7-phosphate <=> 3-Dehydroquinate + Orthophosphate (R03083, EC 4.2.3.4). Catalysed by 3-dehydroquinate synthase: aroB (H9W90_04200).
Step 3: 3-Dehydroquinate <=> 3-Dehydroshikimate. 3-Dehydroquinate <=> 3-Dehydroshikimate + H2O (R03084, EC 4.2.1.10). Catalysed by 3-dehydroquinate dehydratase II: aroQ (H9W90_03755).
Step 4: 3-Dehydroshikimate <=> Shikimate. Reaction R02413.
Step 5: Shikimate <=> Shikimate 3-phosphate. ATP + Shikimate <=> ADP + Shikimate 3-phosphate (R02412, EC 2.7.1.71). Catalysed by shikimate kinase: H9W90_04765.
Step 6: Shikimate 3-phosphate <=> 5-O-(1-Carboxyvinyl)-3-phosphoshikimate. Phosphoenolpyruvate + Shikimate 3-phosphate <=> Orthophosphate + 5-O-(1-Carboxyvinyl)-3-phosphoshikimate (R03460, EC 2.5.1.19). Catalysed by 3-phosphoshikimate 1-carboxyvinyltransferase: H9W90_15285.
Step 7: 5-O-(1-Carboxyvinyl)-3-phosphoshikimate <=> Chorismate. 5-O-(1-Carboxyvinyl)-3-phosphoshikimate <=> Chorismate + Orthophosphate (R01714, EC 4.2.3.5). Catalysed by chorismate synthase: aroC (H9W90_02250).

Pantothenate biosynthesis, valine/L-aspartate => pantothenate (module M00119, partly present):
Step 1: L-Valine <=> 3-Methyl-2-oxobutanoic acid. Reaction R01214 (H9W90_00400, H9W90_06485), as in step 5 of module M00019.
Step 2: 3-Methyl-2-oxobutanoic acid <=> 2-Dehydropantoate. 5,10-Methylenetetrahydrofolate + 3-Methyl-2-oxobutanoic acid + H2O <=> Tetrahydrofolate + 2-Dehydropantoate (R01226, EC 2.1.2.11). Catalysed by 3-methyl-2-oxobutanoate hydroxymethyltransferase: panB (H9W90_12750).
Step 3: 2-Dehydropantoate <=> (R)-Pantoate. Reaction R02472.
Step 4: New starting compound: L-Aspartate <=> beta-Alanine. L-Aspartate <=> beta-Alanine + CO2 (R00489, EC 4.1.1.11). Catalysed by aspartate 1-decarboxylase: H9W90_14185.
Step 5: (R)-Pantoate + beta-Alanine <=> Pantothenate. ATP + (R)-Pantoate + beta-Alanine <=> AMP + Diphosphate + Pantothenate (R02473, EC 6.3.2.1). Catalysed by pantoate--beta-alanine ligase: H9W90_14190.

C5 isoprenoid biosynthesis, mevalonate pathway (module M00095, partly present):
Step 1: Acetyl-CoA <=> Acetoacetyl-CoA. 2 Acetyl-CoA <=> CoA + Acetoacetyl-CoA (R00238, EC 2.3.1.16, 2.3.1.9). Catalysed by acetyl-CoA C-acetyltransferase: H9W90_02345; acetyl-CoA acyltransferase: H9W90_01855.
Step 2: Acetoacetyl-CoA + Acetyl-CoA <=> (S)-3-Hydroxy-3-methylglutaryl-CoA. Reaction R01978.
Step 3: (S)-3-Hydroxy-3-methylglutaryl-CoA <=> (R)-Mevalonate. Reaction R02082.
Step 4: (R)-Mevalonate <=> (R)-5-Phosphomevalonate. ATP + (R)-Mevalonate <=> ADP + (R)-5-Phosphomevalonate (R02245, EC 2.7.1.36). Catalysed by mevalonate kinase: H9W90_00630.
Step 5: (R)-5-Phosphomevalonate <=> (R)-5-Diphosphomevalonate. Reaction R03245.
Step 6: (R)-5-Diphosphomevalonate <=> Isopentenyl diphosphate. ATP + (R)-5-Diphosphomevalonate <=> ADP + Orthophosphate + Isopentenyl diphosphate + CO2 (R01121, EC 4.1.1.33). Catalysed by diphosphomevalonate decarboxylase: H9W90_00620.
Step 7: Isopentenyl diphosphate <=> Dimethylallyl diphosphate (R01123, EC 5.3.3.2). Catalysed by isopentenyl-diphosphate Delta-isomerase: H9W90_02645, idi (H9W90_06050).

Ornithine-ammonia cycle (module M00978, partly present):
Step 1: Ammonia <=> L-Glutamine. ATP + L-Glutamate + Ammonia <=> ADP + Orthophosphate + L-Glutamine (R00253, EC 6.3.1.2). Catalysed by glutamine synthetase: H9W90_00965, H9W90_00970.
Step 2: L-Glutamine <=> Carbamoyl phosphate. 2 ATP + L-Glutamine + HCO3- + H2O <=> 2 ADP + Orthophosphate + L-Glutamate + Carbamoyl phosphate (R00575, EC 6.3.5.5). Catalysed by carbamoyl-phosphate synthase large subunit: carB (H9W90_04065); carbamoyl-phosphate synthase small subunit: carA (H9W90_08330).
Step 3: Carbamoyl phosphate <=> L-Citrulline. Reaction R01398.
Step 4: L-Citrulline <=> N-(L-Arginino)succinate. ATP + L-Citrulline + L-Aspartate <=> AMP + Diphosphate + N-(L-Arginino)succinate (R01954, EC 6.3.4.5). Catalysed by argininosuccinate synthase: H9W90_03155.
Step 5: N-(L-Arginino)succinate <=> L-Arginine. N-(L-Arginino)succinate <=> Fumarate + L-Arginine (R01086, EC 4.3.2.1). Catalysed by argininosuccinate lyase: argH (H9W90_03110).
Step 6: L-Arginine <=> CO2 + Ammonia. Reaction R13308.

Phenylalanine biosynthesis, chorismate => phenylpyruvate => phenylalanine (module M00024, partly present):
Step 1: Chorismate <=> Prephenate (R01715, EC 5.4.99.5). Catalysed by chorismate mutase: H9W90_09590.
Step 2: Prephenate <=> Phenylpyruvate. Prephenate <=> Phenylpyruvate + H2O + CO2 (R01373, EC 4.2.1.51). Catalysed by prephenate dehydratase: H9W90_09605.
Step 3: Phenylpyruvate <=> L-Phenylalanine. L-Phenylalanine + 2-Oxoglutarate <=> Phenylpyruvate + L-Glutamate (R00694, EC 2.6.1.1, 2.6.1.9). Catalysed by aspartate aminotransferase: H9W90_05625, H9W90_09190; histidinol-phosphate aminotransferase: hisC.

Trehalose biosynthesis, D-glucose-1P => trehalose (module M00565, partly present):
Step 1: D-Glucose 1-phosphate <=> ADP-glucose. ATP + D-Glucose 1-phosphate <=> Diphosphate + ADP-glucose (R00948, EC 2.7.7.27). Catalysed by glucose-1-phosphate adenylyltransferase: H9W90_01025.
Step 2: ADP-glucose <=> Amylose. ADP-glucose + Amylose <=> ADP + Amylose (R02421, EC 2.4.1.21). Catalysed by starch synthase: H9W90_14195.
Step 3: Amylose <=> Starch (R02110, EC 2.4.1.18). Catalysed by 1,4-alpha-glucan branching enzyme: glgB (H9W90_01010).
Step 4: Starch <=> Maltodextrin. Reaction R11261.
Step 5: Maltodextrin <=> 1-alpha-D-[(1->4)-alpha-D-Glucosyl](n-1)-alpha-D-glucopyranoside. Reaction R01824.
Step 6: 1-alpha-D-[(1->4)-alpha-D-Glucosyl](n-1)-alpha-D-glucopyranoside <=> alpha,alpha-Trehalose. Reaction R11256.

Lutein biosynthesis, plants, lycopene => lutein (module M01040, partly present):
Step 1: Lycopene <=> delta-Carotene. Reaction R06963.
Step 2: delta-Carotene <=> alpha-Carotene (R06962, EC 5.5.1.19). Catalysed by lycopene beta-cyclase: H9W90_03085.
Step 3: alpha-Carotene <=> Zeinoxanthin. alpha-Carotene + 2 Reduced ferredoxin + H+ + Oxygen <=> Zeinoxanthin + 2 Oxidized ferredoxin + H2O (R07530, EC 1.14.15.24). Catalysed by beta-carotene 3-hydroxylase: H9W90_03080.
Step 4: Zeinoxanthin <=> Lutein. Reaction R07531.

Further reactions:
- Delta7-Avenasterol <=> 5-Dehydroavenasterol. Delta7-Avenasterol + 2 Ferrocytochrome b5 + Oxygen + 2 H+ <=> 5-Dehydroavenasterol + 2 Ferricytochrome b5 + 2 H2O (R07486, EC 1.14.19.20). Catalysed by Delta7-sterol 5-desaturase: H9W90_11450.
- Episterol <=> 5-Dehydroepisterol. Episterol + 2 Ferrocytochrome b5 + Oxygen + 2 H+ <=> 5-Dehydroepisterol + 2 Ferricytochrome b5 + 2 H2O (R07491, EC 1.14.19.20). Catalysed by Delta7-sterol 5-desaturase: H9W90_11450.
- OPC8-CoA <=> trans-2-Enoyl-OPC8-CoA. OPC8-CoA + FAD <=> trans-2-Enoyl-OPC8-CoA + FADH2 (R07888, EC 1.3.3.6). Catalysed by acyl-CoA oxidase: H9W90_04415.
- 3-Oxo-OPC8-CoA <=> OPC6-CoA. OPC6-CoA + Acetyl-CoA <=> CoA + 3-Oxo-OPC8-CoA (R07891, EC 2.3.1.16). Catalysed by acetyl-CoA acyltransferase: H9W90_01855.
- OPC6-CoA <=> trans-2-Enoyl-OPC6-CoA. OPC6-CoA + FAD <=> trans-2-Enoyl-OPC6-CoA + FADH2 (R07892, EC 1.3.3.6). Catalysed by acyl-CoA oxidase: H9W90_04415.
- 3-Oxo-OPC6-CoA <=> OPC4-CoA. OPC4-CoA + Acetyl-CoA <=> CoA + 3-Oxo-OPC6-CoA (R07895, EC 2.3.1.16). Catalysed by acetyl-CoA acyltransferase: H9W90_01855.
- OPC4-CoA <=> trans-2-Enoyl-OPC4-CoA. OPC4-CoA + FAD <=> trans-2-Enoyl-OPC4-CoA + FADH2 (R07896, EC 1.3.3.6). Catalysed by acyl-CoA oxidase: H9W90_04415.
- 3-Oxo-OPC4-CoA <=> (+)-7-Isojasmonic acid CoA. (+)-7-Isojasmonic acid CoA + Acetyl-CoA <=> CoA + 3-Oxo-OPC4-CoA (R07899, EC 2.3.1.16). Catalysed by acetyl-CoA acyltransferase: H9W90_01855.
- (S)-3-Hydroxy-3-methylglutaryl-CoA <=> (R)-Mevalonate. (R)-Mevalonate + CoA + 2 NAD+ <=> (S)-3-Hydroxy-3-methylglutaryl-CoA + 2 NADH + 2 H+ (R02081, EC 1.1.1.88). Catalysed by hydroxymethylglutaryl-CoA reductase: H9W90_00570.
- Glycine <=> L-Serine. 5,10-Methylenetetrahydrofolate + Glycine + H2O <=> Tetrahydrofolate + L-Serine (R00945, EC 2.1.2.1). Catalysed by glycine hydroxymethyltransferase: H9W90_04660.
- Glycine <=> Ammonia. Glycine + Tetrahydrofolate + NAD+ <=> 5,10-Methylenetetrahydrofolate + Ammonia + CO2 + NADH + H+ (R01221, EC 1.4.1.27). Catalysed by glycine cleavage system P protein (glycine dehydrogenase): gcvP (H9W90_08210); dihydrolipoyl dehydrogenase: lpdA (H9W90_02940), lpdA (H9W90_10900); glycine cleavage system T protein (aminomethyltransferase): gcvT (H9W90_05095); glycine cleavage system H protein: gcvH (H9W90_14360).
